1496.3136.PATRIC.KEGGprot.bhi (csbl/cdifficile_diet_interactions): Galactose metabolism
Organism: an organism or community that the file does not name
13 reactions and 37 genes.
The model file names no subsystems; reactions are grouped by the subsystem or pathway that their identifiers have in BiGG, VMH, KEGG or MetaCyc, so a group may be only a fragment of its pathway.
Identifiers like cdc:CD196_1725 are KEGG genes, often of other species, which seem to stand in for this genome's matching genes.

1. Stachyose Fructohydrolase (rxn33560_c), EC 3.2.1.26
   Stachyose + H2O ⇌ Manninotriose + D-Fructose  (cytosol)
   Genes: cdc:CD196_1725

2. Sucrose Alpha-Glucohydrolase (rxn33488_c), EC 3.2.1.10, 3.2.1.20, 3.2.1.26
   H2O + Sucrose ⇌ D-Fructose + ALPHA-D-GLUCOSE  (cytosol)
   Genes: cdc:CD196_1725 or bif:N288_07385

3. Raffinose Fructohydrolase (rxn31954_c), EC 3.2.1.26
   Melitose + H2O ⇌ Melibiose + D-Fructose  (cytosol)
   Genes: cdc:CD196_1725

4. UDPglucose:alpha-D-galactose-1-phosphate uridylyltransferase (rxn00701_c), EC 2.7.7.12
   UDP-glucose + D-Galactose 1-phosphate ⇌ UDP-galactose + Glucose-1-phosphate  (cytosol)
   Genes: cdc:CD196_1203

5. 4-epimerase (rxn38829_c), EC 5.1.3.2
   UDP-glucose ⇌ UDP-galactose  (cytosol)
   Genes: cdf:CD630_27140

6. Protein-N(pai)-phosphohistidine:sugar N(pai)-phosphotransferase (rxn15459_c), EC 2.7.1.69
   beta-Lactose + Protein N-pros-phosphohistidine ⇌ Lactose-6-phosphate + Protein histidine  (cytosol)
   Genes: lalw:BTM29_10595 or str:Sterm_3457 or sagq:EP23_06705 or lalw:BTM29_01690 or cbv:U729_2187 or erm:EYR00_14535 or sll:SLITO_v1c06890 or san:gbs1330 or roc:HF520_11835 or sri:SELR_04240 or csb:CLSA_c41100 or cia:BEN51_10670 or str:Sterm_3458

7. Protein-N(pai)-phosphohistidine:sugar N(pai)-phosphotransferase (rxn06934_c), EC 2.7.1.69
   Dulcose + Protein N-pros-phosphohistidine ⇌ Galactitol 1-phosphate + Protein histidine  (cytosol)
   Genes: cdf:CD630_23270 or cdc:CD196_0043 or toc:Toce_1446 or cdf:CD630_00410 or cdf:CD630_10830 or cdc:CD196_2168 or cdf:CD630_22800 or cdc:CD196_2136 or cdf:CD630_23260 or cdf:CD630_22820 or cdf:CD630_00430

8. Protein-N(pai)-phosphohistidine:N-Acetyl-D-galactosamine N(pai)-phosphotransferase (rxn15728_c), EC 2.7.1.69
   N-Acetyl-beta-D-galactosamine + Protein N-pros-phosphohistidine ⇌ N-Acetyl-D-galactosamine 6-phosphate + Protein histidine  (cytosol)
   Genes: stea:C0679_02715 or arf:AR1Y2_0555

9. CTP:D-Tagatose 6-phosphate 1-phosphotransferase (rxn32803_c), EC 2.7.1.11
   D-Tagatose 6-phosphate + CTP ⇌ CDP + H+ + D-Tagatose 1,6-biphosphate  (cytosol)
   Genes: pdc:CDIF630_03359 or cdf:CD630_33950

10. D-Tagatose 1,6-Bisphosphate D-Glyceraldehyde-3-Phosphate-Lyase (Glycerone-Phosphate-Forming) (rxn00787_c), EC 4.1.2.40
   D-Tagatose 1,6-biphosphate ⇌ Glycerone-phosphate + Glyceraldehyde3-phosphate  (cytosol)
   Genes: cdc:CD196_3224 or cdf:CD630_30740 or lgo:JCM16774_0618

11. ITP:D-Tagatose 6-phosphate 1-phosphotransferase (rxn32571_c), EC 2.7.1.11
   ITP + D-Tagatose 6-phosphate ⇌ IDP + H+ + D-Tagatose 1,6-biphosphate  (cytosol)
   Genes: pdc:CDIF630_03359 or cdf:CD630_33950

12. UTP:D-Tagatose 6-phosphate 1-phosphotransferase (rxn32492_c), EC 2.7.1.11
   UTP + D-Tagatose 6-phosphate ⇌ UDP + H+ + D-Tagatose 1,6-biphosphate  (cytosol)
   Genes: pdc:CDIF630_03359 or cdf:CD630_33950

13. ATP:D-tagatose-6-phosphate 1-phosphotransferase (rxn33087_c), EC 2.7.1.11, 2.7.1.144, 2.7.1.56
   ATP + D-Tagatose 6-phosphate ⇌ ADP + H+ + D-Tagatose 1,6-biphosphate  (cytosol)
   Genes: pdc:CDIF630_03359 or cdf:CD630_33950 or cdf:CD630_31100 or cdf:CD630_34510

Genes: cdc:CD196_3224, cdf:CD630_30740, lgo:JCM16774_0618, cdc:CD196_1725, bif:N288_07385, cdc:CD196_1203, lalw:BTM29_10595, str:Sterm_3457, sagq:EP23_06705, lalw:BTM29_01690, cbv:U729_2187, erm:EYR00_14535, sll:SLITO_v1c06890, san:gbs1330, roc:HF520_11835, sri:SELR_04240, csb:CLSA_c41100, cia:BEN51_10670, str:Sterm_3458, cdf:CD630_23270, cdc:CD196_0043, toc:Toce_1446, cdf:CD630_00410, cdf:CD630_10830, cdc:CD196_2168, cdf:CD630_22800, cdc:CD196_2136, cdf:CD630_23260, cdf:CD630_22820, cdf:CD630_00430, pdc:CDIF630_03359, cdf:CD630_33950, cdf:CD630_31100, cdf:CD630_34510, stea:C0679_02715, arf:AR1Y2_0555, cdf:CD630_27140